Cardiolipin Biosynthesis CL(12:0/i-13:0/i-14:0/i-17:0) (SMP0193403)

Organism: Homo sapiens
Category: Metabolite Pathway / Metabolic

Reactions among these elements:
1. Dihydroxyacetone phosphate + NADH => Glycerol 3-phosphate + NAD; catalysed by Glycerol-3-phosphate dehydrogenase [NAD(+)], cytoplasmic (GPD1)
2. Lauroyl-CoA + Glycerol 3-phosphate => Coenzyme A + LysoPA(12:0/0:0); catalysed by Glycerol-3-phosphate acyltransferase (GPAM), glycerol-3-phosphate acyltransferase

Proteins:
Glycerol-3-phosphate dehydrogenase [NAD(+)], cytoplasmic (GPD1, P21695); 1-Acyl-sn-glycerol-3-phosphate acyltransferase epsilon (AGPAT5, Q9NUQ2); Phosphatidate cytidylyltransferase 2 (CDS2, O95674); CDP-diacylglycerol--glycerol-3-phosphate 3-phosphatidyltransferase, mitochondrial (PGS1, Q32NB8); Phosphatidylglycerophosphatase and protein-tyrosine phosphatase 1 (PTPMT1, Q8WUK0); Cardiolipin synthase (CRLS1, Q9UJA2); Glycerol-3-phosphate acyltransferase

Genes in the diagram:
GPAM

Metabolites:
CDP-DG(i-14:0/i-17:0); Coenzyme A; Cytidine monophosphate; Cytidine triphosphate; Dihydroxyacetone phosphate; Glycerol 3-phosphate; Hydrogen Ion; Isotridecanoyl-CoA; Lauroyl-CoA; LysoPA(12:0/0:0); NAD; NADH; PG(16:0/16:0); Phosphate; Pyrophosphate; Water

Summary:
Cardiolipin (CL) is an important component of the inner mitochondrial membrane where it constitutes about 20% of the total lipid composition. It is essential for the optimal function of numerous enzymes that are involved in mitochondrial energy metabolism (Wikipedia). Cardiolipin biosynthesis occurs mainly in the mitochondria, but there also exists an alternative synthesis route for CDP-diacylglycerol that takes place in the endoplasmic reticulum. This second route may supplement this pathway. All membrane-localized enzymes are coloured dark green in the image. First, dihydroxyacetone phosphate (or glycerone phosphate) from glycolysis is used by the cytosolic enzyme glycerol-3-phosphate dehydrogenase [NAD(+)] to synthesize sn-glycerol 3-phosphate. Second, the mitochondrial outer membrane enzyme glycerol-3-phosphate acyltransferase esterifies an acyl-group to the sn-1 position of sn-glycerol 3-phosphate to form 1-acyl-sn-glycerol 3-phosphate (lysophosphatidic acid or LPA). Third, the enzyme 1-acyl-sn-glycerol-3-phosphate acyltransferase converts LPA into phosphatidic acid (PA or 1,2-diacyl-sn-glycerol 3-phosphate) by esterifying an acyl-group to the sn-2 position of the glycerol backbone. PA is then transferred to the inner mitochondrial membrane to continue cardiolipin synthesis. Fourth, magnesium-dependent phosphatidate cytidylyltransferase catalyzes the conversion of PA into CDP-diacylglycerol. Fifth, CDP-diacylglycerol--glycerol-3-phosphate 3-phosphatidyltransferase synthesizes phosphatidylglycerophosphate (PGP). Sixth, phosphatidylglycerophosphatase and protein-tyrosine phosphatase dephosphorylates PGP to form phosphatidylglycerol (PG). Last, cardiolipin synthase catalyzes the synthesis of cardiolipin by transferring a phosphatidyl group from a second CDP-diacylglycerol to PG. It requires a divalent metal cation cofactor.

References:
PMID 16678169, PMID 21173190, PMID 22409430, PMID 16460752, PMID 24549054, PMID 7772607, PMID 14702039, PMID 17974005